Alanine and aspartate metabolism in Staphylococcus epidermidis NIH05005
Subsystem of AGORA2 Staphylococcus epidermidis NIH05005, a genome-scale metabolic model of Staphylococcus epidermidis NIH05005, version 2.01. It holds 11 reactions and 9 genes.

- L-alanine + H2O + NAD+ => H+ + NADH + Ammonium + Pyruvate in the cytosol. L-alanine dehydrogenase (EC 1.4.1.1), encoded by 979220.3.737.peg.
- 2-methyl-3-oxopropanoate + L-alanine <=> (S)-3-aminoisobutyric acid + Pyruvate in the cytosol. ala-L[c]:3-oxopropanoate aminotransferase (EC 2.6.1.18), encoded by dat [WP_001830829.1].
- L-alanine <=> D-alanine in the cytosol. Alanine Racemase (EC 5.1.1.1), encoded by 979220.3.1766.peg.
- 2 D-alanine + ATP => ADP + D-Alanyl-D-alanine + H+ + phosphate in the cytosol. D-alanine--D-alanine ligase (EC 6.3.2.4), no gene assigned.
- 4-hydroxy-2-oxoglutarate(2-) + D-aspartate <=> erythro-4-hydroxy-L-glutamate(1-) + Oxaloacetate in the cytosol. D-Aspartate:2-oxoglutarate aminotransferase, encoded by dat [WP_001830829.1].
- 2-Oxoglutarate + L-aspartate <=> L-glutamate + Oxaloacetate in the cytosol. Aspartate Transaminase (EC 2.6.1.1), encoded by 979220.3.1652.peg.
- N-acetyl-L-aspartate(2-) + H2O => Acetate + L-aspartate in the cytosol. N-Acetyl-L-Aspartate Amidohydrolase (EC 3.5.1.15), encoded by HMPREF9974_RS03750.
- L-aspartate + ATP + L-citrulline => AMP + N(omega)-(L-Arginino)succinate + H+ + Diphosphate in the cytosol. Argininosuccinate Synthase (EC 6.3.4.5), encoded by 979220.3.2106_23.peg.
- N(omega)-(L-Arginino)succinate <=> L-arginine + Fumarate in the cytosol. Argininosuccinate Lyase (EC 4.3.2.1), encoded by 979220.3.1627_25.peg or 979220.3.2107_26.peg.
- L-aspartate + ATP + L-glutamine + H2O => AMP + L-asparagine + L-glutamate + H+ + Diphosphate in the cytosol. Asparagine Synthase (Glutamine-Hydrolysing) (EC 6.3.5.4), no gene assigned.
- L-asparagine + H2O => L-aspartate + Ammonium in the cytosol. L-Asparagine Amidohydrolase / Cyanoamino Acid Metabolism / Nitrogen Metabolism Ec:3.5.1.1 Ec:3.5.1.38, encoded by 979220.3.526_15.peg.